One subsystem of AGORA2 Thermus scotoductus K1 1, a genome-scale metabolic model of Thermus scotoductus K1 1, version 2.01: 10 reactions and 10 genes.

- 3-Hydroxyphenylacetate + proton + Nicotinamide adenine dinucleotide - reduced + O2 => (3,4-dihydroxyphenyl)acetate + Water + Nicotinamide adenine dinucleotide in the cytosol. 3-Hydroxyphenylacetate,NADH:oxygen oxidoreductase (3-hydroxylating) (EC 1.14.13.3), encoded by AN926_RS09315.
- (3,4-dihydroxyphenyl)acetate + O2 => 5-Carboxymethyl-2-hydroxymuconate semialdehyde + proton in the cytosol. 3,4-dihydroxyphenylacetate 2,3-dioxygenase (EC 1.13.11.15), encoded by AN926_RS09305.
- 5-Carboxymethyl-2-hydroxymuconate semialdehyde + Water + Nicotinamide adenine dinucleotide => 5-Carboxymethyl-2-hydroxymuconate + 2 proton + Nicotinamide adenine dinucleotide - reduced in the cytosol. 4 carboxy 2 hydroxymuconate 6 semialdehyde dehydrogenase (EC 1.1.1.312), encoded by AN926_RS09320.
- 5-Carboxymethyl-2-hydroxymuconate <=> 5-Carboxy-2-oxohept-3-enedioate in the cytosol. 5 carboxymethyl 2 hydroxymuconate delta isomerase (EC 5.3.3.10), encoded by AN926_RS05195.
- 5-Carboxy-2-oxohept-3-enedioate + proton => 2-Hydroxyhepta-2-4-dienedioate + Carbon dioxide in the cytosol. 5 carboxy 2 oxohept 3 enedioate decarboxylation (EC 4.1.1.68), encoded by AN926_RS09325.
- 2-Hydroxyhepta-2-4-dienedioate <=> 2-Oxohept-3-ene-1,7-dioate in the cytosol. 2-hydroxyhepta-2,4-diene-1,7-dioate isomerase (EC 4.1.1.68), encoded by AN926_RS09325.
- 4-hydroxyphenylacetate + proton + Nicotinamide adenine dinucleotide - reduced + O2 => (3,4-dihydroxyphenyl)acetate + Water + Nicotinamide adenine dinucleotide in the cytosol. 4-hydroxyphenylacetate,nadh[c]:oxygen oxidoreductase (3-hydroxylating) (EC 1.14.13.3), encoded by AN926_RS09315.
- Nicotinamide adenine dinucleotide + Prephenate => 3-(4-hydroxyphenyl)pyruvate + Carbon dioxide + Nicotinamide adenine dinucleotide - reduced in the cytosol. prephenate dehydrogenase (EC 1.3.1.12), encoded by AN926_RS05145.
- 2-Oxoglutarate + L-tyrosine <=> 3-(4-hydroxyphenyl)pyruvate + L-glutamate in the cytosol. Tyrosine Transaminase (EC 2.6.1.1, 2.6.1.5, 2.6.1.57, 2.6.1.9), encoded by (AN926_RS02790 or AN926_RS02110 or AN926_RS00885) or (AN926_RS06970 and unknown gene).
- Nicotinamide adenine dinucleotide phosphate + Prephenate => 3-(4-hydroxyphenyl)pyruvate + Carbon dioxide + Nicotinamide adenine dinucleotide phosphate - reduced in the cytosol. PrephenateNADP+ oxidoreductase(decarboxylating) (EC 1.3.1.13), encoded by AN926_RS05145.

Genes: AN926_RS09315, AN926_RS09320, AN926_RS09325, AN926_RS05195, AN926_RS09305, AN926_RS05145, AN926_RS02790, AN926_RS02110, AN926_RS00885, AN926_RS06970

Subsystem: Tyrosine metabolism